Cardiolipin Biosynthesis CL(20:4(5Z,8Z,11Z,14Z)/18:4(6Z,9Z,12Z,15Z)/22:5(4Z,7Z,10Z,13Z,16Z)/18:2(9Z,12Z)) (SMP0244414)

Organism: Homo sapiens
Category: Metabolite Pathway / Metabolic

Summary
Cardiolipin (CL) is an important component of the inner mitochondrial membrane where it constitutes about 20% of the total lipid composition. It is essential for the optimal function of numerous enzymes that are involved in mitochondrial energy metabolism (Wikipedia). Cardiolipin biosynthesis occurs mainly in the mitochondria, but there also exists an alternative synthesis route for CDP-diacylglycerol that takes place in the endoplasmic reticulum. This second route may supplement this pathway. All membrane-localized enzymes are coloured dark green in the image. First, dihydroxyacetone phosphate (or glycerone phosphate) from glycolysis is used by the cytosolic enzyme glycerol-3-phosphate dehydrogenase [NAD(+)] to synthesize sn-glycerol 3-phosphate. Second, the mitochondrial outer membrane enzyme glycerol-3-phosphate acyltransferase esterifies an acyl-group to the sn-1 position of sn-glycerol 3-phosphate to form 1-acyl-sn-glycerol 3-phosphate (lysophosphatidic acid or LPA). Third, the enzyme 1-acyl-sn-glycerol-3-phosphate acyltransferase converts LPA into phosphatidic acid (PA or 1,2-diacyl-sn-glycerol 3-phosphate) by esterifying an acyl-group to the sn-2 position of the glycerol backbone. PA is then transferred to the inner mitochondrial membrane to continue cardiolipin synthesis. Fourth, magnesium-dependent phosphatidate cytidylyltransferase catalyzes the conversion of PA into CDP-diacylglycerol. Fifth, CDP-diacylglycerol--glycerol-3-phosphate 3-phosphatidyltransferase synthesizes phosphatidylglycerophosphate (PGP). Sixth, phosphatidylglycerophosphatase and protein-tyrosine phosphatase dephosphorylates PGP to form phosphatidylglycerol (PG). Last, cardiolipin synthase catalyzes the synthesis of cardiolipin by transferring a phosphatidyl group from a second CDP-diacylglycerol to PG. It requires a divalent metal cation cofactor.

Reactions among these elements
1. Dihydroxyacetone phosphate + NADH => Glycerol 3-phosphate + NAD; enzyme: Glycerol-3-phosphate dehydrogenase [NAD(+)], cytoplasmic (GPD1)
2. Arachidonyl-CoA + Glycerol 3-phosphate => Coenzyme A + LysoPA(20:4(5Z,8Z,11Z,14Z)/0:0); enzyme: Glycerol-3-phosphate acyltransferase (GPAM)

Proteins
Glycerol-3-phosphate dehydrogenase [NAD(+)], cytoplasmic (GPD1, P21695); 1-Acyl-sn-glycerol-3-phosphate acyltransferase epsilon (AGPAT5, Q9NUQ2); Phosphatidate cytidylyltransferase 2 (CDS2, O95674); CDP-diacylglycerol--glycerol-3-phosphate 3-phosphatidyltransferase, mitochondrial (PGS1, Q32NB8); Phosphatidylglycerophosphatase and protein-tyrosine phosphatase 1 (PTPMT1, Q8WUK0); Cardiolipin synthase (CRLS1, Q9UJA2); Glycerol-3-phosphate acyltransferase

Genes in the diagram
GPAM

Metabolites
Arachidonyl-CoA; CDP-DG(22:5(4Z,7Z,10Z,13Z,16Z)/18:2(9Z,12Z)); Coenzyme A; Cytidine monophosphate; Cytidine triphosphate; Dihydroxyacetone phosphate; Glycerol 3-phosphate; Hydrogen Ion; LysoPA(20:4(5Z,8Z,11Z,14Z)/0:0); NAD; NADH; PA(20:4(5Z,8Z,11Z,14Z)/18:4(6Z,9Z,12Z,15Z)); PG(16:0/16:0); Phosphate; Pyrophosphate; Stearidonoyl-CoA; Water

References
PMID 16678169, PMID 21173190, PMID 22409430, PMID 16460752, PMID 24549054, PMID 7772607, PMID 14702039, PMID 17974005